Transport [erm, er] in Saccharomyces cerevisiae S288C
Subsystem of The Consensus Genome-Scale Metabolic Model of Yeast (hongzhonglu/digital_cell_course), a genome-scale metabolic model of Saccharomyces cerevisiae S288C. It holds 5 reactions and 1 gene.

1. lignoceric acid transport, ER membrane-ER
   lignoceric acid [endoplasmic reticulum membrane] <-> lignoceric acid [endoplasmic reticulum]
   MetaNetX MNXR128298

2. cerotic acid transport, ER membrane-ER
   cerotic acid [endoplasmic reticulum membrane] <-> cerotic acid [endoplasmic reticulum]
   MetaNetX MNXR136128

3. ergosterol transport, ER-ER membrane
   ergosterol [endoplasmic reticulum] <-> ergosterol [endoplasmic reticulum membrane]
   MetaNetX MNXR97950

4. phosphate transport, ER-ER membrane
   phosphate [endoplasmic reticulum] -> phosphate [endoplasmic reticulum membrane]
   MetaNetX MNXR102871

5. Probable ATP-dependent permease
   cholesterol [endoplasmic reticulum] <-> cholesterol [endoplasmic reticulum membrane]
   Genes: ADP1 [YCR011C]
   Note: added after new annotation (PR #142)